# De Novo Triacylglycerol Biosynthesis TG(14:0/18:0/24:0) (SMP0088072, PW089091)

Organism: Rattus norvegicus
Category: Metabolic

## Reactions and transport
1. NADH + Dihydroxyacetone phosphate + Hydrogen Ion => NAD + Glycerol 3-phosphate; catalysed by Glycerol-3-phosphate dehydrogenase [NAD(+)], cytoplasmic (Gpd1l)
2. Tetradecanoyl-CoA + Glycerol 3-phosphate => Coenzyme A + LPA(14:0/0:0); catalysed by Glycerol-3-phosphate acyltransferase 2, mitochondrial (Gpat2)
3. Transport: LPA(14:0/0:0) [Mitochondrial Outer Membrane] => LPA(14:0/0:0) [Endoplasmic Reticulum Membrane]
4. Stearoyl-CoA + LPA(14:0/0:0) => Coenzyme A + PA(14:0/18:0); catalysed by 1-acylglycerol-3-phosphate O-acyltransferase 1
5. Water + PA(14:0/18:0) => DG(14:0/18:0/0:0) + Phosphate; catalysed by Lipin 2
6. Tetracosanoyl-CoA + DG(14:0/18:0/0:0) => Coenzyme A + TG(14:0/18:0/24:0); catalysed by Diacylglycerol O-acyltransferase (Dgat1)

## Linked pathways
Glycolysis via Dihydroxyacetone phosphate

## Proteins
Glycerol-3-phosphate dehydrogenase [NAD(+)] (Gpd1l, D3ZAP9); Glycerol-3-phosphate acyltransferase 2, mitochondrial (Gpat2, D3ZI76); 1-acylglycerol-3-phosphate O-acyltransferase 1; Lipin 2; Diacylglycerol O-acyltransferase 1 (Dgat1, Q9ERM3)

## Metabolites
Coenzyme A; DG(14:0/18:0/0:0); Dihydroxyacetone phosphate; Glycerol 3-phosphate; Hydrogen Ion; LPA(14:0/0:0); NAD; NADH; PA(14:0/18:0); Phosphate; Stearoyl-CoA; TG(14:0/18:0/24:0); Tetracosanoyl-CoA; Tetradecanoyl-CoA; Water

## Description
A triglyceride (TG, triacylglycerol, TAG, or triacylglyceride) is an ester derived from glycerol and three fatty acids. Triglycerides are the main constituents of body fat in humans and other animals, as well as vegetable fat. They are also present in the blood to enable the bidirectional transference of adipose fat and blood glucose from the liver, and are a major component of human skin oils (Wikipedia). De novo biosynthesis of triglycerides is also known as the phosphatidic acid pathway, and it is mainly associated with the liver and adipose tissue. All membrane-localized enzymes are coloured dark green in the image. First, dihydroxyacetone phosphate (or glycerone phosphate) from glycolysis is used by the cytosolic enzyme glycerol-3-phosphate dehydrogenase [NAD(+)] to synthesize sn-glycerol 3-phosphate. Second, the mitochondrial outer membrane enzyme glycerol-3-phosphate acyltransferase esterifies an acyl-group to the sn-1 position of sn-glycerol 3-phosphate to form 1-acyl-sn-glycerol 3-phosphate (lysophosphatidic acid or LPA). The next three steps are localized to the endoplasmic reticulum membrane. The enzyme 1-acyl-sn-glycerol-3-phosphate acyltransferase converts LPA into phosphatidic acid (1,2-diacyl-sn-glycerol 3-phosphate) by esterifying an acyl-group to the sn-2 position of the glycerol backbone. Next, magnesium-dependent phosphatidate phosphatase catalyzes the conversion of phosphatidic acid into diacylglycerol. Last, the enzyme diacylglycerol O-acyltransferase synthesizes triacylglycerol from diacylglycerol and a fatty acyl-CoA.